One subsystem of 214675.23.man (O2U/Lepto-Gluc-Metab), a genome-scale metabolic model of an organism or community that the file does not name: 3 reactions and 5 genes.
The model file names no subsystems; reactions are grouped by the subsystem or pathway that their identifiers have in BiGG, VMH, KEGG or MetaCyc, so a group may be only a fragment of its pathway.
The model names genes by KEGG entries, such as mhad:B586_07090. These are probably homologs, not this organism's own genes.

1. Cholesterol:Nad+ 3-Oxidoreductase, EC 1.1.1.145, 5.3.3.1
   Cholesterol + NAD <-> Cholestenone + NADH + H+  (cytosol)
   Genes: mhad:B586_07090

2. Cholesterol:oxygen oxidoreductase, EC 1.1.3.6
   O2 + Cholesterol -> Cholestenone + H2O2  (cytosol)
   Genes: lic:LIC_13194 or lil:LA_4009 or lil:LA_3999

3. 3-Hydroxy-9,10-Secoandrosta-1,3,5(10)-Triene-9,17-Dione,Fmnh2:Oxygen Oxidoreductase, EC 1.14.14.12
   3-HSA + O2 + FMNH2 -> 3,4-Dihydroxy-9,10-secoandrosta-1,3,5(10)-triene-9,17-dione + H2O + FMN  (cytosol)
   Genes: dlu:A6035_03435

Subsystem: Steroid degradation